iECW_1372 (pascalaldo/bigg_models_data): Transport, Inner Membrane (part 1 of 2)
Organism: an organism or community that the file does not name
326 reactions and 242 genes.

1. 1,2 diacylglycerol transport via flipping (periplasm to cytoplasm, n-C12:0) (12DGR120tipp)
   1,2-Diacyl-sn-glycerol (didodecanoyl, n-C12:0) [periplasm] → 1,2-Diacyl-sn-glycerol (didodecanoyl, n-C12:0) [cytosol]

2. 1,2 diacylglycerol transport via flipping (periplasm to cytoplasm, n-C14:0) (12DGR140tipp)
   1,2-Diacyl-sn-glycerol (ditetradecanoyl, n-C14:0) [periplasm] → 1,2-Diacyl-sn-glycerol (ditetradecanoyl, n-C14:0) [cytosol]

3. 1,2 diacylglycerol transport via flipping (periplasm to cytoplasm, n-C14:1) (12DGR141tipp)
   1,2-Diacyl-sn-glycerol (ditetradec-7-enoyl, n-C14:1) [periplasm] → 1,2-Diacyl-sn-glycerol (ditetradec-7-enoyl, n-C14:1) [cytosol]

4. 1,2 diacylglycerol transport via flipping (periplasm to cytoplasm, n-C16:0) (12DGR160tipp)
   1,2-Diacyl-sn-glycerol (dihexadecanoyl, n-C16:0) [periplasm] → 1,2-Diacyl-sn-glycerol (dihexadecanoyl, n-C16:0) [cytosol]

5. 1,2 diacylglycerol transport via flipping (periplasm to cytoplasm, n-C16:1) (12DGR161tipp)
   1,2-Diacyl-sn-glycerol (dihexadec-9-enoyl, n-C16:1) [periplasm] → 1,2-Diacyl-sn-glycerol (dihexadec-9-enoyl, n-C16:1) [cytosol]

6. 1,2 diacylglycerol transport via flipping (periplasm to cytoplasm, n-C18:0) (12DGR180tipp)
   1,2-Diacyl-sn-glycerol (dioctadecanoyl, n-C18:0) [periplasm] → 1,2-Diacyl-sn-glycerol (dioctadecanoyl, n-C18:0) [cytosol]

7. 1,2 diacylglycerol transport via flipping (periplasm to cytoplasm, n-C18:1) (12DGR181tipp)
   1,2-Diacyl-sn-glycerol (dioctadec-11-enoyl, n-C18:1) [periplasm] → 1,2-Diacyl-sn-glycerol (dioctadec-11-enoyl, n-C18:1) [cytosol]

8. (R)-Propane-1,2-diol facilitated transport (periplasm) (12PPDRtpp)
   (R)-Propane-1,2-diol [periplasm] ⇌ (R)-Propane-1,2-diol [cytosol]

9. (S)-Propane-1,2-diol facilitated transport (periplasm) (12PPDStpp)
   (S)-Propane-1,2-diol [periplasm] ⇌ (S)-Propane-1,2-diol [cytosol]

10. 1,4-alpha-D-glucan transport via ABC system (periplasm) (14GLUCANabcpp)
   H2O [cytosol] + 1,4-alpha-D-glucan [periplasm] + ATP [cytosol] → 1,4-alpha-D-glucan [cytosol] + Phosphate [cytosol] + ADP [cytosol] + H+ [cytosol]
   Genes: ECW_m4397 and ECW_m4396 and ECW_m4395 and ECW_m4399

11. 2,3-diaminopropionate transport in via proton symport (23DAPPAt2pp)
   2,3-diaminopropionate [periplasm] + H+ [periplasm] → 2,3-diaminopropionate [cytosol] + H+ [cytosol]

12. 2-Acyl-sn-glycero-3-phosphatidate (n-C12:0) transporter via facilitated diffusion (periplasm) (2AGPA120tipp)
   2-dodecanoyl-sn-glycerol 3-phosphate [periplasm] → 2-dodecanoyl-sn-glycerol 3-phosphate [cytosol]
   Genes: ECW_m3078

13. 2-Acyl-sn-glycero-3-phosphatidate (n-C14:0) transporter via facilitated diffusion (periplasm) (2AGPA140tipp)
   2-tetradecanoyl-sn-glycerol 3-phosphate [periplasm] → 2-tetradecanoyl-sn-glycerol 3-phosphate [cytosol]
   Genes: ECW_m3078

14. 2-Acyl-sn-glycero-3-phosphatidate (n-C14:1) transporter via facilitated diffusion (periplasm) (2AGPA141tipp)
   2-tetradec-7-enoyl-sn-glycerol 3-phosphate [periplasm] → 2-tetradec-7-enoyl-sn-glycerol 3-phosphate [cytosol]
   Genes: ECW_m3078

15. 2-Acyl-sn-glycero-3-phosphatidate (n-C16:0) transporter via facilitated diffusion (periplasm) (2AGPA160tipp)
   2-hexadecanoyl-sn-glycerol 3-phosphate [periplasm] → 2-hexadecanoyl-sn-glycerol 3-phosphate [cytosol]
   Genes: ECW_m3078

16. 2-Acyl-sn-glycero-3-phosphatidate (n-C16:1) transporter via facilitated diffusion (periplasm) (2AGPA161tipp)
   2-hexadec-9-enoyl-sn-glycerol 3-phosphate [periplasm] → 2-hexadec-9-enoyl-sn-glycerol 3-phosphate [cytosol]
   Genes: ECW_m3078

17. 2-Acyl-sn-glycero-3-phosphatidate (n-C18:0) transporter via facilitated diffusion (periplasm) (2AGPA180tipp)
   2-octadecanoyl-sn-glycerol 3-phosphate [periplasm] → 2-octadecanoyl-sn-glycerol 3-phosphate [cytosol]
   Genes: ECW_m3078

18. 2-Acyl-sn-glycero-3-phosphatidate (n-C18:1) transporter via facilitated diffusion (periplasm) (2AGPA181tipp)
   2-octadec-11-enoyl-sn-glycerol 3-phosphate [periplasm] → 2-octadec-11-enoyl-sn-glycerol 3-phosphate [cytosol]
   Genes: ECW_m3078

19. 2-Acyl-sn-glycero-3-phosphoethanolamine (n-C12:0) transporter via facilitated diffusion (periplasm) (2AGPE120tipp)
   2-Acyl-sn-glycero-3-phosphoethanolamine (n-C12:0) [periplasm] → 2-Acyl-sn-glycero-3-phosphoethanolamine (n-C12:0) [cytosol]
   Genes: ECW_m3078

20. 2-Acyl-sn-glycero-3-phosphoethanolamine (n-C14:0) transporter via facilitated diffusion (periplasm) (2AGPE140tipp)
   2-Acyl-sn-glycero-3-phosphoethanolamine (n-C14:0) [periplasm] → 2-Acyl-sn-glycero-3-phosphoethanolamine (n-C14:0) [cytosol]
   Genes: ECW_m3078

21. 2-Acyl-sn-glycero-3-phosphoethanolamine (n-C14:1) transporter via facilitated diffusion (periplasm) (2AGPE141tipp)
   2-Acyl-sn-glycero-3-phosphoethanolamine (n-C14:1) [periplasm] → 2-Acyl-sn-glycero-3-phosphoethanolamine (n-C14:1) [cytosol]
   Genes: ECW_m3078

22. 2-Acyl-sn-glycero-3-phosphoethanolamine (n-C16:0) transporter via facilitated diffusion (periplasm) (2AGPE160tipp)
   2-Acyl-sn-glycero-3-phosphoethanolamine (n-C16:0) [periplasm] → 2-Acyl-sn-glycero-3-phosphoethanolamine (n-C16:0) [cytosol]
   Genes: ECW_m3078

23. 2-Acyl-sn-glycero-3-phosphoethanolamine (n-C16:1) transporter via facilitated diffusion (periplasm) (2AGPE161tipp)
   2-Acyl-sn-glycero-3-phosphoethanolamine (n-C16:1) [periplasm] → 2-Acyl-sn-glycero-3-phosphoethanolamine (n-C16:1) [cytosol]
   Genes: ECW_m3078

24. 2-Acyl-sn-glycero-3-phosphoethanolamine (n-C18:0) transporter via facilitated diffusion (periplasm) (2AGPE180tipp)
   2-Acyl-sn-glycero-3-phosphoethanolamine (n-C18:0) [periplasm] → 2-Acyl-sn-glycero-3-phosphoethanolamine (n-C18:0) [cytosol]
   Genes: ECW_m3078

25. 2-Acyl-sn-glycero-3-phosphoethanolamine (n-C18:1) transporter via facilitated diffusion (periplasm) (2AGPE181tipp)
   2-Acyl-sn-glycero-3-phosphoethanolamine (n-C18:1) [periplasm] → 2-Acyl-sn-glycero-3-phosphoethanolamine (n-C18:1) [cytosol]
   Genes: ECW_m3078

26. 2-Acyl-sn-glycero-3-phosphoglycerol (n-C12:0) transporter via facilitated diffusion (periplasm) (2AGPG120tipp)
   2-Acyl-sn-glycero-3-phosphoglycerol (n-C12:0) [periplasm] → 2-Acyl-sn-glycero-3-phosphoglycerol (n-C12:0) [cytosol]
   Genes: ECW_m3078

27. 2-Acyl-sn-glycero-3-phosphoglycerol (n-C14:0) transporter via facilitated diffusion (periplasm) (2AGPG140tipp)
   2-Acyl-sn-glycero-3-phosphoglycerol (n-C14:0) [periplasm] → 2-Acyl-sn-glycero-3-phosphoglycerol (n-C14:0) [cytosol]
   Genes: ECW_m3078

28. 2-Acyl-sn-glycero-3-phosphoglycerol (n-C14:1) transporter via facilitated diffusion (periplasm) (2AGPG141tipp)
   2-Acyl-sn-glycero-3-phosphoglycerol (n-C14:1) [periplasm] → 2-Acyl-sn-glycero-3-phosphoglycerol (n-C14:1) [cytosol]
   Genes: ECW_m3078

29. 2-Acyl-sn-glycero-3-phosphoglycerol (n-C16:0) transporter via facilitated diffusion (periplasm) (2AGPG160tipp)
   2-Acyl-sn-glycero-3-phosphoglycerol (n-C16:0) [periplasm] → 2-Acyl-sn-glycero-3-phosphoglycerol (n-C16:0) [cytosol]
   Genes: ECW_m3078

30. 2-Acyl-sn-glycero-3-phosphoglycerol (n-C16:1) transporter via facilitated diffusion (periplasm) (2AGPG161tipp)
   2-Acyl-sn-glycero-3-phosphoglycerol (n-C16:1) [periplasm] → 2-Acyl-sn-glycero-3-phosphoglycerol (n-C16:1) [cytosol]
   Genes: ECW_m3078

31. 2-Acyl-sn-glycero-3-phosphoglycerol (n-C18:0) transporter via facilitated diffusion (periplasm) (2AGPG180tipp)
   2-Acyl-sn-glycero-3-phosphoglycerol (n-C18:0) [periplasm] → 2-Acyl-sn-glycero-3-phosphoglycerol (n-C18:0) [cytosol]
   Genes: ECW_m3078

32. 2-Acyl-sn-glycero-3-phosphoglycerol (n-C18:1) transporter via facilitated diffusion (periplasm) (2AGPG181tipp)
   2-Acyl-sn-glycero-3-phosphoglycerol (n-C18:1) [periplasm] → 2-Acyl-sn-glycero-3-phosphoglycerol (n-C18:1) [cytosol]
   Genes: ECW_m3078

33. 3-hydroxypropionate transport via proton symport (periplasm) (3HPPtpp)
   3-Hydroxypropanoate [cytosol] + H+ [cytosol] → 3-Hydroxypropanoate [periplasm] + H+ [periplasm]

34. 5-Dehydro-D-gluconate transport via proton symport, reversible (periplasm) (5DGLCNt2rpp)
   H+ [periplasm] + 5-Dehydro-D-gluconate [periplasm] ⇌ 5-Dehydro-D-gluconate [cytosol] + H+ [cytosol]
   Genes: ECW_m4625

35. 5-Methylthio-D-ribose transport via proton symport (periplasm) (5MTRtpp)
   5-Methylthio-D-ribose [cytosol] + H+ [cytosol] → H+ [periplasm] + 5-Methylthio-D-ribose [periplasm]

36. acetaldehyde reversible transport (periplasm) (ACALDtpp)
   Acetaldehyde [periplasm] ⇌ Acetaldehyde [cytosol]
   Genes: none (spontaneous)

37. N-Acetyl-D-glucosamine transport via PEP:Pyr PTS  (periplasm) (ACGAptspp)
   N-Acetyl-D-glucosamine [periplasm] + Phosphoenolpyruvate [cytosol] → N-Acetyl-D-glucosamine 6-phosphate [cytosol] + Pyruvate [cytosol]
   Genes: (ECW_m2646 and ECW_m1209 and ECW_m2644 and ECW_m2645) or (ECW_m0730 and ECW_m2644 and ECW_m2645)

38. pyruvate reversible transport via proton symport (periplasm) (PYRt2rpp)
   H+ [periplasm] + Pyruvate [periplasm] ⇌ Pyruvate [cytosol] + H+ [cytosol]

39. N-acetyl-D-mannosamine transport via PTS  (periplasm) (ACMANAptspp)
   Phosphoenolpyruvate [cytosol] + N-Acetyl-D-mannosamine [periplasm] → N-Acetyl-D-mannosamine 6-phosphate [cytosol] + Pyruvate [cytosol]
   Genes: ECW_m1987 and ECW_m1988 and ECW_m1989 and ECW_m2644 and ECW_m2645

40. N-acetylmuramate transport via PEP:Pyr PTS (periplasm) (ACMUMptspp)
   N-Acetylmuramate [periplasm] + Phosphoenolpyruvate [cytosol] → Pyruvate [cytosol] + N-acetylmuramate 6-phosphate [cytosol]
   Genes: ECW_m2646 and ECW_m2657 and ECW_m2644 and ECW_m2645

41. N-acetylneuraminate proton symport (periplasm) (ACNAMt2pp)
   N-Acetylneuraminate [periplasm] + H+ [periplasm] → N-Acetylneuraminate [cytosol] + H+ [cytosol]
   Genes: ECW_m3491

42. O-Acetyl-L-serine export via facilitated transport (ACSERtpp)
   O-Acetyl-L-serine [cytosol] → O-Acetyl-L-serine [periplasm]
   Genes: ECW_m2807 or ECW_m1668

43. acetate reversible transport via proton symport (periplasm) (ACt2rpp)
   H+ [periplasm] + Acetate [periplasm] ⇌ Acetate [cytosol] + H+ [cytosol]

44. Na+/Acetate symport (periplasm) (ACt4pp)
   Acetate [periplasm] + Sodium [periplasm] → Acetate [cytosol] + Sodium [cytosol]
   Genes: ECW_m4433

45. adenine transport via proton symport (reversible) (periplasm) (ADEt2rpp)
   H+ [periplasm] + Adenine [periplasm] ⇌ Adenine [cytosol] + H+ [cytosol]
   Genes: ECW_m3931 or ECW_m4013

46. adenosine transport in via proton symport (periplasm) (ADNt2pp)
   H+ [periplasm] + Adenosine [periplasm] → Adenosine [cytosol] + H+ [cytosol]
   Genes: ECW_m3222 or ECW_m2625

47. Adenosylcobalamin transport via ABC system (periplasm) (ADOCBLabcpp)
   Adenosylcobalamin [periplasm] + H2O [cytosol] + ATP [cytosol] → Adenosylcobalamin [cytosol] + Phosphate [cytosol] + ADP [cytosol] + H+ [cytosol]
   Genes: ECW_m1880 and ECW_m1878 and ECW_m0155

48. 2-oxoglutarate reversible transport via symport (periplasm) (AKGt2rpp)
   H+ [periplasm] + 2-Oxoglutarate [periplasm] ⇌ 2-Oxoglutarate [cytosol] + H+ [cytosol]
   Genes: ECW_m2816

49. D-alanyl-D-alanine (DalaDala) transport via ABC system (periplasm) (ALAALAabcpp)
   D-Alanyl-D-alanine [periplasm] + H2O [cytosol] + ATP [cytosol] → D-Alanyl-D-alanine [cytosol] + Phosphate [cytosol] + ADP [cytosol] + H+ [cytosol]
   Genes: (ECW_m1615 and ECW_m1614 and ECW_m1613 and ECW_m1612 and ECW_m1611) or (ECW_m3810 and ECW_m3809 and ECW_m3808 and ECW_m3807 and ECW_m3806)

50. L-alanine transport via ABC system (periplasm) (ALAabcpp)
   L-Alanine [periplasm] + H2O [cytosol] + ATP [cytosol] → Phosphate [cytosol] + L-Alanine [cytosol] + ADP [cytosol] + H+ [cytosol]
   Genes: ECW_m3713 and ECW_m3714 and ECW_m3716 and ECW_m3721 and ECW_m3715

51. L-alanine reversible transport via proton symport (periplasm) (ALAt2rpp)
   H+ [periplasm] + L-Alanine [periplasm] ⇌ L-Alanine [cytosol] + H+ [cytosol]

52. L-alanine transport in via proton symport (periplasm) (ALAt2pp)
   H+ [periplasm] + L-Alanine [periplasm] → L-Alanine [cytosol] + H+ [cytosol]
   Genes: ECW_m4572

53. L-alanine transport in via sodium symport (periplasm) (ALAt4pp)
   L-Alanine [periplasm] + Sodium [periplasm] → Sodium [cytosol] + L-Alanine [cytosol]
   Genes: ECW_m0008

54. allantoin transport in via proton symport (periplasm) (ALLTNt2rpp)
   H+ [periplasm] + Allantoin [periplasm] ⇌ Allantoin [cytosol] + H+ [cytosol]
   Genes: ECW_m0582

55. aerobactin transport via ABC system (periplasm) (ARBTNabcpp)
   H2O [cytosol] + Aerobactin [periplasm] + ATP [cytosol] → Phosphate [cytosol] + Aerobactin [cytosol] + ADP [cytosol] + H+ [cytosol]
   Genes: ECW_m0150 and ECW_m0148 and ECW_m0149

56. arbutin transport via PEP:Pyr PTS (periplasm) (ARBTptspp)
   Arbutin [periplasm] + Phosphoenolpyruvate [cytosol] → Arbutin 6-phosphate [cytosol] + Pyruvate [cytosol]
   Genes: (ECW_m4021 and ECW_m2644 and ECW_m2645) or (ECW_m2914 and ECW_m2644 and ECW_m2645)

57. L-asparagine transport via ABC system (periplasm) (ASNabcpp)
   H2O [cytosol] + L-Asparagine [periplasm] + ATP [cytosol] → Phosphate [cytosol] + L-Asparagine [cytosol] + ADP [cytosol] + H+ [cytosol]

58. L-asparagine reversible transport via proton symport (periplasm) (ASNt2rpp)
   H+ [periplasm] + L-Asparagine [periplasm] ⇌ L-Asparagine [cytosol] + H+ [cytosol]
   Genes: ECW_m1581

59. arsenite efflux via ATP hydrolysis (periplasm) (ASO3t8pp), EC 3.6.3.16
   H2O [cytosol] + arsenite [cytosol] + ATP [cytosol] → arsenite [periplasm] + Phosphate [cytosol] + ADP [cytosol] + H+ [cytosol]
   Genes: ECW_m3762

60. L-aspartate transport via ABC system (periplasm) (ASPabcpp), EC 3.6.3.21
   L-Aspartate [periplasm] + H2O [cytosol] + ATP [cytosol] → L-Aspartate [cytosol] + Phosphate [cytosol] + ADP [cytosol] + H+ [cytosol]
   Genes: ECW_m0710 and ECW_m0708 and ECW_m0707 and ECW_m0706

61. L-aspartate transport in via proton symport (periplasm) reversible (ASPt2rpp)
   H+ [periplasm] + L-Aspartate [periplasm] ⇌ H+ [cytosol] + L-Aspartate [cytosol]

62. succinate:aspartate antiporter (periplasm) (SUCASPtpp)
   L-Aspartate [periplasm] + Succinate [cytosol] ⇌ Succinate [periplasm] + L-Aspartate [cytosol]
   Genes: ECW_m4499 or ECW_m4483 or ECW_m0676 Closed in the default model.

63. succinate transport via proton symport (2 H) (periplasm) (SUCCt2_2pp)
   Succinate [periplasm] + 2 H+ [periplasm] → Succinate [cytosol] + 2 H+ [cytosol]
   Genes: ECW_m3791

64. Citrate transport via succinate antiport (periplasm) (CITt7pp)
   Succinate [cytosol] + Citrate [periplasm] → Succinate [periplasm] + Citrate [cytosol]
   Genes: ECW_m0667

65. citrate transport out via proton antiport (periplasm) (CITt3pp)
   H+ [periplasm] + Citrate [cytosol] → Citrate [periplasm] + H+ [cytosol]

66. Succintate transport via proton symport (3 H) (periplasm) (SUCCt2_3pp)
   Succinate [periplasm] + 3 H+ [periplasm] → Succinate [cytosol] + 3 H+ [cytosol]
   Genes: ECW_m4483 or ECW_m4499

67. succinate transport out via proton antiport (periplasm) (SUCCt3pp)
   H+ [periplasm] + Succinate [cytosol] → Succinate [periplasm] + H+ [cytosol]

68. succinate:fumarate antiporter (periplasm) (SUCFUMtpp)
   Fumarate [periplasm] + Succinate [cytosol] ⇌ Succinate [periplasm] + Fumarate [cytosol]
   Genes: ECW_m4483 or ECW_m0676 or ECW_m4499 Closed in the default model.

69. succinate:malate antiporter (periplasm) (SUCMALtpp)
   Succinate [cytosol] + L-Malate [periplasm] ⇌ Succinate [periplasm] + L-Malate [cytosol]
   Genes: ECW_m4499 or ECW_m4483 or ECW_m0676 Closed in the default model.

70. L-malate transport out via proton antiport (periplasm) (MALt3pp)
   L-Malate [cytosol] + H+ [periplasm] → L-Malate [periplasm] + H+ [cytosol]

71. Malate transport via proton symport (2 H) (periplasm) (MALt2_2pp)
   2 H+ [periplasm] + L-Malate [periplasm] → L-Malate [cytosol] + 2 H+ [cytosol]
   Genes: ECW_m3791

72. Malate transport via proton symport (3 H) (periplasm) (MALt2_3pp)
   3 H+ [periplasm] + L-Malate [periplasm] → L-Malate [cytosol] + 3 H+ [cytosol]
   Genes: ECW_m4483 or ECW_m4499

73. succinate:D-tartrate antiporter (periplasm) (SUCTARTtpp)
   Succinate [cytosol] + D-tartrate [periplasm] ⇌ Succinate [periplasm] + D-tartrate [cytosol]
   Genes: ECW_m4483 Closed in the default model.

74. Tartrate/succinate antiporter (periplasm) (TARTRt7pp)
   L-tartrate [periplasm] + Succinate [cytosol] ⇌ L-tartrate [cytosol] + Succinate [periplasm]
   Genes: ECW_m3330

75. Aspartate transport via proton symport (2 H) (periplasm) (ASPt2_2pp)
   2 H+ [periplasm] + L-Aspartate [periplasm] → L-Aspartate [cytosol] + 2 H+ [cytosol]
   Genes: ECW_m3791

76. L-asparate transport via proton symport (3 H) (periplasm) (ASPt2_3pp)
   L-Aspartate [periplasm] + 3 H+ [periplasm] → L-Aspartate [cytosol] + 3 H+ [cytosol]
   Genes: ECW_m4499 or ECW_m4483

77. L-aspartate transport in via proton symport (periplasm) (ASPt2pp)
   H+ [periplasm] + L-Aspartate [periplasm] → L-Aspartate [cytosol] + H+ [cytosol]
   Genes: ECW_m4443

78. beta-alanine transport in via proton symport (periplasm) (BALAt2pp)
   H+ [periplasm] + beta-Alanine [periplasm] → beta-Alanine [cytosol] + H+ [cytosol]
   Genes: ECW_m4572

79. Biotin transport via proton symport (periplasm) (BTNt2ipp)
   Biotin [periplasm] + H+ [periplasm] → Biotin [cytosol] + H+ [cytosol]

80. butanesulfonate transport via ABC system (periplasm) (BUTSO3abcpp)
   H2O [cytosol] + butanesulfonate [periplasm] + ATP [cytosol] → Phosphate [cytosol] + butanesulfonate [cytosol] + ADP [cytosol] + H+ [cytosol]
   Genes: (ECW_m1046 and ECW_m1043 and ECW_m1044) or (ECW_m0439 and ECW_m0440 and ECW_m0441)

81. Cobinamide transport via ABC system (uptake, periplasm) (CBIuabcpp), EC 3.6.3.33
   Cobinamide [periplasm] + H2O [cytosol] + ATP [cytosol] → Phosphate [cytosol] + Cobinamide [cytosol] + ADP [cytosol] + H+ [cytosol]
   Genes: ECW_m1880 and ECW_m1878 and ECW_m0155

82. Cob(1)alamin transport via ABC system (periplasm) (CBL1abcpp), EC 3.6.3.33
   Cob(I)alamin [periplasm] + H2O [cytosol] + ATP [cytosol] → ADP [cytosol] + Cob(I)alamin [cytosol] + Phosphate [cytosol] + H+ [cytosol]
   Genes: ECW_m1880 and ECW_m1878 and ECW_m0155

83. L-Cysteinylglycine (Cys-Gly) transport via ABC system (periplasm) (CGLYabcpp)
   H2O [cytosol] + Cys-Gly [periplasm] + ATP [cytosol] → Cys-Gly [cytosol] + Phosphate [cytosol] + ADP [cytosol] + H+ [cytosol]
   Genes: ECW_m3810 and ECW_m3809 and ECW_m3808 and ECW_m3807 and ECW_m3806

84. choline transport via ABC system (periplasm) (CHLabcpp)
   H2O [cytosol] + ATP [cytosol] + Choline [periplasm] → Choline [cytosol] + Phosphate [cytosol] + ADP [cytosol] + H+ [cytosol]
   Genes: ECW_m2330 and ECW_m2331 and ECW_m2332 and ECW_m2333

85. choline transport via proton symport (periplasm) (CHLt2pp)
   H+ [periplasm] + Choline [periplasm] → Choline [cytosol] + H+ [cytosol]
   Genes: ECW_m0388 or ECW_m1970

86. chitobiose transport via PEP:Pyr PTS (periplasm) (CHTBSptspp)
   Phosphoenolpyruvate [cytosol] + N,N'-diacetylchitobiose [periplasm] → Pyruvate [cytosol] + diacetylchitobiose-6-phosphate [cytosol]
   Genes: ECW_m2645

87. CO2 transporter via diffusion (periplasm) (CO2tpp)
   CO2 [periplasm] ⇌ CO2 [cytosol]
   Genes: none (spontaneous)

88. coprogen transport via ABC system (periplasm) (CPGNabcpp)
   H2O [cytosol] + coprogen [periplasm] + ATP [cytosol] → coprogen [cytosol] + Phosphate [cytosol] + ADP [cytosol] + H+ [cytosol]
   Genes: ECW_m0150 and ECW_m0148 and ECW_m0149

89. L-carnitine transport via ABC system (periplasm) (CRNabcpp)
   H2O [cytosol] + L-Carnitine [periplasm] + ATP [cytosol] → ADP [cytosol] + Phosphate [cytosol] + L-Carnitine [cytosol] + H+ [cytosol]
   Genes: ECW_m2874 and ECW_m2875 and ECW_m2876

90. L-carnitine outward transport (H+ antiport) (CRNt2rpp)
   H+ [periplasm] + L-Carnitine [periplasm] ⇌ L-Carnitine [cytosol] + H+ [cytosol]
   Genes: ECW_m4471

91. Carnitine/butyrobetaine antiporter (periplasm) (CRNt7pp)
   L-Carnitine [periplasm] + gamma-butyrobetaine [cytosol] → L-Carnitine [cytosol] + gamma-butyrobetaine [periplasm]
   Genes: ECW_m0040

92. cytosine transport in via proton symport (periplasm) (CSNt2pp)
   Cytosine [periplasm] + H+ [periplasm] → H+ [cytosol] + Cytosine [cytosol]
   Genes: ECW_m0414

93. crotonobetaine transport via ABC system (periplasm) (CTBTabcpp)
   crotonobetaine [periplasm] + H2O [cytosol] + ATP [cytosol] → crotonobetaine [cytosol] + Phosphate [cytosol] + ADP [cytosol] + H+ [cytosol]
   Genes: ECW_m2874 and ECW_m2875 and ECW_m2876

94. cronobetaine outward transport (H+ antiport) (CTBTt2rpp)
   crotonobetaine [periplasm] + H+ [periplasm] ⇌ crotonobetaine [cytosol] + H+ [cytosol]
   Genes: ECW_m4471

95. Cyanate transport via proton symport (periplasm) (CYNTt2pp)
   H+ [periplasm] + Cyanate [periplasm] → Cyanate [cytosol] + H+ [cytosol]
   Genes: ECW_m0419

96. D-cysteine uptake via ABC system (periplasm) (CYSDabcpp)
   H2O [cytosol] + D-Cysteine [periplasm] + ATP [cytosol] → Phosphate [cytosol] + D-Cysteine [cytosol] + ADP [cytosol] + H+ [cytosol]

97. cytidine transport in via proton symport (periplasm) (CYTDt2pp)
   Cytidine [periplasm] + H+ [periplasm] → Cytidine [cytosol] + H+ [cytosol]
   Genes: ECW_m2625 or ECW_m3222

98. D-lactate transport via proton symport (periplasm) (D-LACt2pp)
   H+ [periplasm] + D-Lactate [periplasm] ⇌ D-Lactate [cytosol] + H+ [cytosol]
   Genes: ECW_m3882 or ECW_m0637

99. deoxyadenosine transport in via proton symport (periplasm) (DADNt2pp)
   H+ [periplasm] + Deoxyadenosine [periplasm] → H+ [cytosol] + Deoxyadenosine [cytosol]
   Genes: ECW_m3222 or ECW_m2625

100. D-alanine transport in via proton symport (periplasm) (DALAt2pp)
   H+ [periplasm] + D-Alanine [periplasm] → D-Alanine [cytosol] + H+ [cytosol]
   Genes: ECW_m4572

101. M-diaminopimelic acid ABC transport (periplasm) (DAPabcpp)
   H2O [cytosol] + meso-2,6-Diaminoheptanedioate [periplasm] + ATP [cytosol] → meso-2,6-Diaminoheptanedioate [cytosol] + Phosphate [cytosol] + ADP [cytosol] + H+ [cytosol]

102. deoxycytidine transport in via proton symport (periplasm) (DCYTt2pp)
   H+ [periplasm] + Deoxycytidine [periplasm] → Deoxycytidine [cytosol] + H+ [cytosol]
   Genes: ECW_m2625 or ECW_m3222

103. 2-dehydro-3-deoxy-D-gluconate transport via proton symport, reversible (periplasm) (DDGLCNt2rpp)
   H+ [periplasm] + 2-Dehydro-3-deoxy-D-gluconate [periplasm] ⇌ 2-Dehydro-3-deoxy-D-gluconate [cytosol] + H+ [cytosol]
   Genes: ECW_m4218

104. deoxyguanosine transport in via proton symport (periplasm) (DGSNt2pp)
   H+ [periplasm] + Deoxyguanosine [periplasm] → Deoxyguanosine [cytosol] + H+ [cytosol]
   Genes: ECW_m3222

105. Dihydroxyacetone transport via facilitated diffusion (periplasm) (DHAtpp)
   Dihydroxyacetone [periplasm] ⇌ Dihydroxyacetone [cytosol]

106. deoxyinosine transport in via proton symport (periplasm) (DINSt2pp)
   Deoxyinosine [periplasm] + H+ [periplasm] → Deoxyinosine [cytosol] + H+ [cytosol]
   Genes: ECW_m3222

107. Dimethyl sulfoxide transport via diffusion (periplasm) (DMSOtpp)
   Dimethyl sulfoxide [periplasm] ⇌ Dimethyl sulfoxide [cytosol]
   Genes: none (spontaneous)

108. D-serine transport in via proton symport (periplasm) (DSERt2pp)
   H+ [periplasm] + D-Serine [periplasm] → D-Serine [cytosol] + H+ [cytosol]
   Genes: ECW_m4572

109. deoxyuridine transport in via proton symport (periplasm) (DURIt2pp)
   H+ [periplasm] + Deoxyuridine [periplasm] → Deoxyuridine [cytosol] + H+ [cytosol]
   Genes: ECW_m3222 or ECW_m2625

110. ethanolamine transport in via proton symport (ETHAt2pp)
   Ethanolamine [periplasm] + H+ [periplasm] → Ethanolamine [cytosol] + H+ [cytosol]

111. ethanesulfonate transport via ABC system (periplasm) (ETHSO3abcpp)
   H2O [cytosol] + ethanesulfonate [periplasm] + ATP [cytosol] → Phosphate [cytosol] + ethanesulfonate [cytosol] + ADP [cytosol] + H+ [cytosol]
   Genes: ECW_m1046 and ECW_m1043 and ECW_m1044

112. ethanol reversible transport via diffusion (periplasm) (ETOHtrpp)
   Ethanol [periplasm] ⇌ Ethanol [cytosol]
   Genes: none (spontaneous)

113. Fructose-6-phosphate transport via phosphate antiport (periplasm) (F6Pt6_2pp)
   2 Phosphate [cytosol] + D-Fructose 6-phosphate [periplasm] → 2 Phosphate [periplasm] + D-Fructose 6-phosphate [cytosol]
   Genes: ECW_m3964

114. formaldehyde transport via diffusion (periplasm) (FALDtpp)
   Formaldehyde [periplasm] ⇌ Formaldehyde [cytosol]
   Genes: none (spontaneous)

115. enterochelin transport (secretion) (FEENTERtpp)
   Enterochelin [cytosol] + H+ [periplasm] → Enterochelin [periplasm] + H+ [cytosol]
   Genes: ECW_m0646

116. Fructoselysine transport via proton symport (periplasm) (FRULYSt2pp)
   H+ [periplasm] + fructoselysine [periplasm] → fructoselysine [cytosol] + H+ [cytosol]
   Genes: ECW_m3626

117. D-fructuronate transport via proton symport, reversible (periplasm) (FRUURt2rpp)
   D-Fructuronate [periplasm] + H+ [periplasm] ⇌ D-Fructuronate [cytosol] + H+ [cytosol]
   Genes: ECW_m4678

118. Fructose transport via PEP:Pyr PTS (f6p generating) (periplasm) (FRUpts2pp)
   D-Fructose [periplasm] + Phosphoenolpyruvate [cytosol] → D-Fructose 6-phosphate [cytosol] + Pyruvate [cytosol]
   Genes: ECW_m1987 and ECW_m1988 and ECW_m1989 and ECW_m2644 and ECW_m2645

119. D-fructose transport via PEP:Pyr PTS (periplasm) (FRUptspp)
   D-Fructose [periplasm] + Phosphoenolpyruvate [cytosol] → D-Fructose 1-phosphate [cytosol] + Pyruvate [cytosol]
   Genes: ECW_m2368 and ECW_m2370 and ECW_m2644 and ECW_m2645

120. L-fucose transport via proton symport (periplasm) (FUCtpp)
   H+ [periplasm] + L-Fucose [periplasm] ⇌ L-Fucose [cytosol] + H+ [cytosol]
   Genes: ECW_m3011

121. Fumarate transport via proton symport (2 H) (periplasm) (FUMt2_2pp)
   Fumarate [periplasm] + 2 H+ [periplasm] → Fumarate [cytosol] + 2 H+ [cytosol]
   Genes: ECW_m3791

122. Fumarate transport via proton symport (3 H) (periplasm) (FUMt2_3pp)
   Fumarate [periplasm] + 3 H+ [periplasm] → Fumarate [cytosol] + 3 H+ [cytosol]
   Genes: ECW_m4499 or ECW_m4483 or ECW_m0676

123. sn-glycerol-3-phosphocholine transport via ABC system (periplasm) (G3PCabcpp)
   H2O [cytosol] + sn-Glycero-3-phosphocholine [periplasm] + ATP [cytosol] → Phosphate [cytosol] + sn-Glycero-3-phosphocholine [cytosol] + ADP [cytosol] + H+ [cytosol]
   Genes: ECW_m3711 and ECW_m3712 and ECW_m3709 and ECW_m3710

124. sn-glycerol-3-phosphoethanolamine transport via ABC system (periplasm) (G3PEabcpp)
   H2O [cytosol] + sn-Glycero-3-phosphoethanolamine [periplasm] + ATP [cytosol] → sn-Glycero-3-phosphoethanolamine [cytosol] + Phosphate [cytosol] + ADP [cytosol] + H+ [cytosol]
   Genes: ECW_m3711 and ECW_m3712 and ECW_m3709 and ECW_m3710

125. sn-glycerol-3-phosphoglycerol transport via ABC system (periplasm) (G3PGabcpp)
   H2O [cytosol] + Glycerophosphoglycerol [periplasm] + ATP [cytosol] → H+ [cytosol] + Phosphate [cytosol] + ADP [cytosol] + Glycerophosphoglycerol [cytosol]
   Genes: ECW_m3711 and ECW_m3712 and ECW_m3709 and ECW_m3710

126. sn-glycerol-3-phosphoethanolamine transport via ABC system (periplasm) (G3PIabcpp)
   H2O [cytosol] + sn-Glycero-3-phospho-1-inositol [periplasm] + ATP [cytosol] → sn-Glycero-3-phospho-1-inositol [cytosol] + Phosphate [cytosol] + ADP [cytosol] + H+ [cytosol]
   Genes: ECW_m3711 and ECW_m3712 and ECW_m3709 and ECW_m3710

127. sn-glycerol-3-phosphoserine transport via ABC system (periplasm) (G3PSabcpp)
   H2O [cytosol] + Glycerophosphoserine [periplasm] + ATP [cytosol] → Phosphate [cytosol] + ADP [cytosol] + Glycerophosphoserine [cytosol] + H+ [cytosol]
   Genes: ECW_m3711 and ECW_m3712 and ECW_m3709 and ECW_m3710

128. Glucose-6-phosphate transport via phosphate antiport (periplasm) (G6Pt6_2pp)
   D-Glucose 6-phosphate [periplasm] + 2 Phosphate [cytosol] → 2 Phosphate [periplasm] + D-Glucose 6-phosphate [cytosol]
   Genes: ECW_m3964

129. L-galactonate transport via proton symport (periplasm) (GALCTNLt2pp)
   H+ [periplasm] + L-Galactonate [periplasm] → L-Galactonate [cytosol] + H+ [cytosol]
   Genes: ECW_m4716

130. D-galactonate transport via proton symport (periplasm) (GALCTNt2pp)
   H+ [periplasm] + D-Galactonate [periplasm] → D-Galactonate [cytosol] + H+ [cytosol]
   Genes: ECW_m3990

131. D-galactarte transport via proton symport, reversible (periplasm) (GALCTt2rpp)
   H+ [periplasm] + D-Galactarate [periplasm] ⇌ D-Galactarate [cytosol] + H+ [cytosol]
   Genes: ECW_m2998 or ECW_m3395

132. Galactitol transport via PEP:Pyr PTS (periplasm) (GALTptspp)
   Galactitol [periplasm] + Phosphoenolpyruvate [cytosol] → Galactitol 1-phosphate [cytosol] + Pyruvate [cytosol]
   Genes: ECW_m2295 and ECW_m2294 and ECW_m2293 and ECW_m2644 and ECW_m2645

133. D-galacturonate transport via proton symport, reversible (periplasm) (GALURt2rpp)
   H+ [periplasm] + D-Galacturonate [periplasm] ⇌ H+ [cytosol] + D-Galacturonate [cytosol]
   Genes: ECW_m3360

134. D-galactose transport via ABC system (periplasm) (GALabcpp), EC 3.6.3.17
   H2O [cytosol] + D-Galactose [periplasm] + ATP [cytosol] → D-Galactose [cytosol] + Phosphate [cytosol] + ADP [cytosol] + H+ [cytosol]
   Genes: (ECW_m2350 and ECW_m2351 and ECW_m2349) or (ECW_m4592 and ECW_m4589 and ECW_m4590 and ECW_m4591)

135. D-galactose transport in via proton symport (periplasm) (GALt2pp)
   H+ [periplasm] + D-Galactose [periplasm] → D-Galactose [cytosol] + H+ [cytosol]
   Genes: ECW_m3201

136. D-Glucosamine 6-phosphate transport via phosphate antiport (periplasm) (GAM6Pt6_2pp)
   D-Glucosamine 6-phosphate [periplasm] + 2 Phosphate [cytosol] → 2 Phosphate [periplasm] + D-Glucosamine 6-phosphate [cytosol]
   Genes: ECW_m3964

137. D-glucosamine transport via PEP:Pyr PTS (periplasm) (GAMptspp)
   Phosphoenolpyruvate [cytosol] + D-Glucosamine [periplasm] → Pyruvate [cytosol] + D-Glucosamine 6-phosphate [cytosol]
   Genes: ECW_m1987 and ECW_m1988 and ECW_m1989 and ECW_m2644 and ECW_m2645

138. D-gluconate transport via proton symport, reversible (periplasm) (GLCNt2rpp)
   H+ [periplasm] + D-Gluconate [periplasm] ⇌ D-Gluconate [cytosol] + H+ [cytosol]
   Genes: ECW_m4678 or ECW_m3695 or ECW_m3673 or ECW_m4625

139. D-glucarate transport via proton symport, reversible (periplasm) (GLCRt2rpp)
   H+ [periplasm] + D-Glucarate [periplasm] ⇌ D-Glucarate [cytosol] + H+ [cytosol]
   Genes: ECW_m3395 or ECW_m2998

140. D-glucuronate transport via proton symport, reversible (periplasm) (GLCURt2rpp)
   D-Glucuronate [periplasm] + H+ [periplasm] ⇌ D-Glucuronate [cytosol] + H+ [cytosol]
   Genes: ECW_m4218 or ECW_m3360

141. D-glucose transport via ABC system (periplasm) (GLCabcpp), EC 3.6.3.17
   H2O [cytosol] + D-Glucose [periplasm] + ATP [cytosol] → Phosphate [cytosol] + ADP [cytosol] + D-Glucose [cytosol] + H+ [cytosol]
   Genes: ECW_m2350 and ECW_m2351 and ECW_m2349

142. D-glucose transport via PEP:Pyr PTS (periplasm) (GLCptspp)
   D-Glucose [periplasm] + Phosphoenolpyruvate [cytosol] → D-Glucose 6-phosphate [cytosol] + Pyruvate [cytosol]
   Genes: (ECW_m2646 and ECW_m1787 and ECW_m2644 and ECW_m2645) or (ECW_m2646 and ECW_m1209 and ECW_m2644 and ECW_m2645) or (ECW_m1987 and ECW_m1988 and ECW_m1989 and ECW_m2644 and ECW_m2645)

143. D-glucose transport in via proton symport (periplasm) (GLCt2pp)
   H+ [periplasm] + D-Glucose [periplasm] → D-Glucose [cytosol] + H+ [cytosol]
   Genes: ECW_m3201

144. L-glutamine transport via ABC system (periplasm) (GLNabcpp), EC 3.6.3.21
   H2O [cytosol] + L-Glutamine [periplasm] + ATP [cytosol] → L-Glutamine [cytosol] + Phosphate [cytosol] + ADP [cytosol] + H+ [cytosol]
   Genes: ECW_m0867 and ECW_m0866 and ECW_m0865

145. L-glutamate transport via ABC system (periplasm) (GLUabcpp), EC 3.6.3.21
   H2O [cytosol] + L-Glutamate [periplasm] + ATP [cytosol] → ADP [cytosol] + Phosphate [cytosol] + L-Glutamate [cytosol] + H+ [cytosol]
   Genes: ECW_m0710 and ECW_m0708 and ECW_m0707 and ECW_m0706

146. 4-aminobutyrate/glutamate antiport (periplasm) (GLUABUTt7pp)
   4-Aminobutanoate [cytosol] + L-Glutamate [periplasm] ⇌ 4-Aminobutanoate [periplasm] + L-Glutamate [cytosol]
   Genes: ECW_m1620

147. 4-aminobutyrate transport in via proton symport (periplasm) (ABUTt2pp)
   H+ [periplasm] + 4-Aminobutanoate [periplasm] → 4-Aminobutanoate [cytosol] + H+ [cytosol]
   Genes: ECW_m2860

148. L-glutamate transport via proton symport, reversible (periplasm) (GLUt2rpp)
   H+ [periplasm] + L-Glutamate [periplasm] ⇌ L-Glutamate [cytosol] + H+ [cytosol]
   Genes: ECW_m4443

149. Na+/glutamate symport (periplasm) (GLUt4pp)
   Sodium [periplasm] + L-Glutamate [periplasm] → Sodium [cytosol] + L-Glutamate [cytosol]
   Genes: ECW_m3930

150. Glyceraldehyde facilitated diffusion (periplasm) (GLYALDtpp)
   D-Glyceraldehyde [periplasm] ⇌ D-Glyceraldehyde [cytosol]
   Genes: ECW_m4279

151. Glycine betaine transport via ABC system (periplasm) (GLYBabcpp)
   Glycine betaine [periplasm] + H2O [cytosol] + ATP [cytosol] → Glycine betaine [cytosol] + Phosphate [cytosol] + ADP [cytosol] + H+ [cytosol]
   Genes: ECW_m2330 and ECW_m2331 and ECW_m2332 and ECW_m2333

152. Glycine betaine transport via proton symport (periplasm) (GLYBt2pp)
   Glycine betaine [periplasm] + H+ [periplasm] → Glycine betaine [cytosol] + H+ [cytosol]
   Genes: ECW_m1970 or ECW_m4471

153. sn-Glycerol 2-phosphate transport via ABC system (periplasm) (GLYC2Pabcpp)
   H2O [cytosol] + Glycerol 2-phosphate [periplasm] + ATP [cytosol] → ADP [cytosol] + Phosphate [cytosol] + Glycerol 2-phosphate [cytosol] + H+ [cytosol]
   Genes: ECW_m3711 and ECW_m3712 and ECW_m3709 and ECW_m3710

154. sn-Glycerol 3-phosphate transport via ABC system (periplasm) (GLYC3Pabcpp), EC 3.6.3.20
   Glycerol 3-phosphate [periplasm] + H2O [cytosol] + ATP [cytosol] → ADP [cytosol] + Glycerol 3-phosphate [cytosol] + Phosphate [cytosol] + H+ [cytosol]
   Genes: ECW_m3711 and ECW_m3712 and ECW_m3709 and ECW_m3710

155. Glycerol-3-phosphate : phosphate antiporter (periplasm) (GLYC3Pt6pp)
   Glycerol 3-phosphate [periplasm] + Phosphate [cytosol] → Phosphate [periplasm] + Glycerol 3-phosphate [cytosol]
   Genes: ECW_m2434

156. D-glycerate transport via proton symport, reversible (periplasm) (GLYCAt2rpp)
   H+ [periplasm] + (R)-Glycerate [periplasm] ⇌ (R)-Glycerate [cytosol] + H+ [cytosol]
   Genes: ECW_m2998 or ECW_m3395

157. glycolate transport via proton symport, reversible (periplasm) (GLYCLTt2rpp)
   Glycolate [periplasm] + H+ [periplasm] ⇌ H+ [cytosol] + Glycolate [cytosol]
   Genes: ECW_m3882 or ECW_m0637

158. glycolate transport via sodium symport (periplasm) (GLYCLTt4pp)
   Glycolate [periplasm] + Sodium [periplasm] → Sodium [cytosol] + Glycolate [cytosol]
   Genes: ECW_m4433

159. glycerol transport via channel (periplasm) (GLYCtpp)
   Glycerol [cytosol] ⇌ Glycerol [periplasm]
   Genes: ECW_m4279 (can also be spontaneous)

160. glycine transport in via proton symport (periplasm) (GLYt2pp)
   H+ [periplasm] + Glycine [periplasm] → Glycine [cytosol] + H+ [cytosol]
   Genes: ECW_m4572 or ECW_m1970

161. glycine reversible transport via proton symport (periplasm) (GLYt2rpp)
   H+ [periplasm] + Glycine [periplasm] ⇌ Glycine [cytosol] + H+ [cytosol]

162. glycine transport in via sodium symport (periplasm) (GLYt4pp)
   Glycine [periplasm] + Sodium [periplasm] → Sodium [cytosol] + Glycine [cytosol]
   Genes: ECW_m0008

163. guanosine transport in via proton symport (periplasm) (GSNt2pp)
   H+ [periplasm] + Guanosine [periplasm] → Guanosine [cytosol] + H+ [cytosol]
   Genes: ECW_m3222

164. guanine transport in via proton symport (periplasm) (GUAt2pp)
   H+ [periplasm] + Guanine [periplasm] → Guanine [cytosol] + H+ [cytosol]
   Genes: ECW_m3931

165. Guanine transport via diffusion (periplasm) (GUAtpp)
   Guanine [periplasm] ⇌ Guanine [cytosol]

166. H2O transport via diffusion (periplasm) (H2Otpp)
   H2O [periplasm] ⇌ H2O [cytosol]
   Genes: ECW_m0984 (can also be spontaneous)

167. h2s transport (periplasm) (H2St1pp)
   Hydrogen sulfide [cytosol] → Hydrogen sulfide [periplasm]
   Genes: none (spontaneous)

168. hydrogen transport diffusion (periplasm) (H2tpp)
   H2 [periplasm] ⇌ H2 [cytosol]
   Genes: none (spontaneous)

169. 3-hydroxycinnamic acid transport via proton symport, reversible (periplasm) (HCINNMt2rpp)
   H+ [periplasm] + 3-hydroxycinnamic acid [periplasm] ⇌ 3-hydroxycinnamic acid [cytosol] + H+ [cytosol]
   Genes: ECW_m0431